KBase model GCF_000027225.1: Purine metabolism
Organism: Xenorhabdus bovienii SS-2004
61 reactions and 38 genes.
The model file names no subsystems; reactions are grouped by the subsystem or pathway that their identifiers have in BiGG, VMH, KEGG or MetaCyc, so a group may be only a fragment of its pathway.

- ATP + AMP + H+ <=> 2 ADP in the cytosol. ATP:AMP phosphotransferase (EC 2.7.4.3), encoded by XBJ1_RS06905.
- H+ + 5'-Phosphoribosyl-4-carboxy-5-aminoimidazole => CO2 + AIR in the cytosol. 1-(5-Phospho-D-ribosyl)-5-amino-4-imidazolecarboxylate carboxy-lyase (EC 4.1.1.21), encoded by (XBJ1_RS13080 and XBJ1_RS13075) or XBJ1_RS13080 or XBJ1_RS13075.
- ATP + 5'-Phosphoribosylformylglycinamidine <=> ADP + Phosphate + H+ + AIR in the cytosol. 2-(Formamido)-N1-(5-phosphoribosyl)acetamidine cyclo-ligase (ADP-forming) (EC 6.3.3.1), encoded by XBJ1_RS08820.
- H2O + dGMP => Phosphate + Deoxyguanosine in the cytosol. 2'-Deoxyguanosine 5'-monophosphate phosphohydrolase (EC 3.1.3.5), encoded by XBJ1_RS06875.
- H2O + dGTP <=> Deoxyguanosine + Triphosphate in the cytosol. dGTP triphosphohydrolase (EC 3.1.5.1), encoded by XBJ1_RS15620.
- Phosphate + Deoxyguanosine <=> Guanine + deoxyribose-1-phosphate in the cytosol. Deoxyguanosine:orthophosphate ribosyltransferase (EC 2.4.2.1, 2.4.2.4), encoded by XBJ1_RS15140.
- Phosphate + Guanosine <=> Guanine + Ribose 1-phosphate in the cytosol. guanosine:phosphate alpha-D-ribosyltransferase (EC 2.4.2.1, 2.4.2.15), encoded by XBJ1_RS15140.
- PRPP + Guanine => PPi + H+ + GMP in the cytosol. GMP:diphosphate 5-phospho-alpha-D-ribosyltransferase (EC 2.4.2.22, 2.4.2.7, 2.4.2.8), encoded by XBJ1_RS15730 or XBJ1_RS14035.
- H2O + GMP => Phosphate + Guanosine in the cytosol. Guanosine 5'-monophosphate phosphohydrolase (EC 3.1.3.5), encoded by XBJ1_RS06875.
- ATP + Guanosine <=> ADP + H+ + GMP in the cytosol. ATP:guanosine 5'-phosphotransferase (EC 2.7.1.73), encoded by XBJ1_RS06890.
- ATP + H+ + GMP <=> ADP + GDP in the cytosol. ATP:GMP phosphotransferase (EC 2.7.4.8), encoded by XBJ1_RS01020.
- H2O + Guanosine <=> D-Ribose + Guanine in the cytosol. Guanosine ribohydrolase (EC 3.2.2.1, 3.2.2.8), encoded by XBJ1_RS15235.
- H2O + Adenosine <=> D-Ribose + Adenine in the cytosol. Adenosine ribohydrolase (EC 3.2.2.1, 3.2.2.7, 3.2.2.8), encoded by XBJ1_RS15235.
- H2O + Xanthosine <=> D-Ribose + XAN in the cytosol. Xanthosine ribohydrolase (EC 3.2.2.1, 3.2.2.8), encoded by XBJ1_RS15235.
- H2O + Inosine <=> D-Ribose + HYXN in the cytosol. Inosine ribohydrolase (EC 3.2.2.1, 3.2.2.2, 3.2.2.8), encoded by XBJ1_RS15235.
- PRPP + HYXN => PPi + H+ + IMP in the cytosol. IMP:diphosphate phospho-D-ribosyltransferase (EC 2.4.2.8), encoded by XBJ1_RS15730.
- GTP + L-Aspartate + IMP => Phosphate + GDP + 2 H+ + Adenylosuccinate in the cytosol. IMP:L-aspartate ligase (GDP-forming) (EC 6.3.4.4), encoded by XBJ1_RS01415.
- Adenylosuccinate <=> AMP + Fumarate in the cytosol. N6-(1,2-dicarboxyethyl)AMP AMP-lyase (fumarate-forming) (EC 4.3.2.2), encoded by XBJ1_RS11945.
- SAICAR <=> H+ + Fumarate + AICAR in the cytosol. 1-(5'-Phosphoribosyl)-5-amino-4-(N-succinocarboxamide)-imidazole AMP-lyase (EC 4.3.2.2), encoded by XBJ1_RS11945.
- 10-Formyltetrahydrofolate + AICAR <=> Tetrahydrofolate + FAICAR in the cytosol. 10-Formyltetrahydrofolate:5'-phosphoribosyl-5-amino-4-imidazolecarboxamide formyltransferase (EC 2.1.2.3), encoded by XBJ1_RS17145.
- 10-Formyltetrahydrofolate + GAR <=> H+ + Tetrahydrofolate + N-Formyl-GAR in the cytosol. 10-Formyltetrahydrofolate:5'-phosphoribosylglycinamide formyltransferase (EC 2.1.2.2), encoded by XBJ1_RS08815.
- H2O + ATP + L-Glutamine + N-Formyl-GAR => ADP + Phosphate + L-Glutamate + H+ + 5'-Phosphoribosylformylglycinamidine in the cytosol. 5'-Phosphoribosylformylglycinamide:L-glutamine amido-ligase (ADP-forming) (EC 6.3.5.3), encoded by XBJ1_RS12865.
- H2O + IMP <=> FAICAR in the cytosol. IMP 1,2-hydrolase (decyclizing) (EC 2.1.2.3, 3.5.4.10), encoded by XBJ1_RS17145.
- H2O + IMP => Phosphate + Inosine in the cytosol. Inosine 5'-monophosphate phosphohydrolase (EC 3.1.3.5, 3.1.3.99), encoded by XBJ1_RS06875.
- Phosphate + Inosine <=> HYXN + Ribose 1-phosphate in the cytosol. inosine:phosphate alpha-D-ribosyltransferase (EC 2.4.2.1, 2.4.2.15), encoded by XBJ1_RS15140.
- Phosphate + Deoxyinosine <=> HYXN + deoxyribose-1-phosphate in the cytosol. Deoxyinosine:orthophosphate ribosyltransferase (EC 2.4.2.1, 2.4.2.4), encoded by XBJ1_RS15140.
- Phosphate + Deoxyadenosine <=> Adenine + deoxyribose-1-phosphate in the cytosol. Deoxyadenosine:orthophosphate ribosyltransferase (EC 2.4.2.1), encoded by XBJ1_RS15140.
- PRPP + Adenine => PPi + AMP + H+ in the cytosol. AMP:diphosphate phospho-D-ribosyltransferase (EC 2.4.2.7, 2.4.2.8), encoded by XBJ1_RS06930.
- Phosphate + Adenosine <=> Adenine + Ribose 1-phosphate in the cytosol. Adenosine:phosphate alpha-D-ribosyltransferase (EC 2.4.2.1), encoded by XBJ1_RS15140.
- Phosphate + Xanthosine <=> XAN + Ribose 1-phosphate in the cytosol. Xanthosine:orthophosphate ribosyltransferase (EC 2.4.2.-, 2.4.2.1), encoded by XBJ1_RS15140.
- PRPP + XAN => PPi + H+ + XMP in the cytosol. XMP:pyrophosphate phosphoribosyltransferase (EC 2.4.2.22, 2.4.2.8), encoded by XBJ1_RS15730 or XBJ1_RS14035.
- H2O + ATP + L-Glutamine + XMP => PPi + AMP + L-Glutamate + 3 H+ + GMP in the cytosol. Xanthosine-5'-phosphate:L-glutamine amido-ligase (AMP-forming) (EC 6.3.5.2), encoded by XBJ1_RS10945.
- H2O + XMP => Phosphate + Xanthosine in the cytosol. Xanthosine 5'-phosphate phosphohydrolase (EC 3.1.3.5), encoded by XBJ1_RS06875.
- H2O + NAD + IMP <=> NADH + H+ + XMP in the cytosol. IMP:NAD+ oxidoreductase (EC 1.1.1.205), encoded by XBJ1_RS10950.
- ATP + Inosine <=> ADP + H+ + IMP in the cytosol. ATP:inosine 5'-phosphotransferase (EC 2.7.1.73), encoded by XBJ1_RS06890.
- 5-Hydroxy-2-oxo-4-ureido-2,5-dihydro-1H-imidazole-5-carboxylate => CO2 + (R)-Allantoin in the cytosol. rxn04457, no gene assigned.
- H2O + L-Glutamine + PRPP => PPi + L-Glutamate + H+ + 5-Phosphoribosylamine in the cytosol. 5-phosphoribosylamine:diphosphate phospho-alpha-D-ribosyltransferase (glutamate-amidating) (EC 2.4.2.14), encoded by XBJ1_RS12500.
- ATP + Glycine + 5-Phosphoribosylamine => ADP + Phosphate + H+ + GAR in the cytosol. 5-Phospho-D-ribosylamine:glycine ligase (ADP-forming) (EC 6.3.4.13), encoded by XBJ1_RS17150.
- ATP + GDP <=> ADP + GTP in the cytosol. ATP:GDP phosphotransferase (EC 2.7.4.6), encoded by XBJ1_RS12735.
- H2O + AMP => Phosphate + Adenosine in the cytosol. Adenosine 5'-monophosphate phosphohydrolase (EC 3.1.3.5), encoded by XBJ1_RS06875.
- H2O + H+ + Adenosine => NH3 + Inosine in the cytosol. Adenosine aminohydrolase (EC 3.5.4.4), encoded by XBJ1_RS09805.
- H2O + AppppA => 2 ADP in the cytosol. P1,P4-bis(5'-adenosyl)-tetraphosphate nucleotidebisphosphohydrolase (EC 3.6.1.41), encoded by XBJ1_RS07715.
- ATP + H+ + dGMP <=> ADP + dGDP in the cytosol. ATP:(d)GMP phosphotransferase (EC 2.7.4.12, 2.7.4.8), encoded by XBJ1_RS01020.
- ATP + dGDP <=> ADP + dGTP in the cytosol. ATP:dGDP phosphotransferase (EC 2.7.4.6), encoded by XBJ1_RS12735.
- ATP + L-Aspartate + 5'-Phosphoribosyl-4-carboxy-5-aminoimidazole => ADP + Phosphate + H+ + SAICAR in the cytosol. 1-(5-Phosphoribosyl)-5-amino-4-carboxyimidazole:L-aspartate ligase (ADP-forming) (EC 6.3.2.6), encoded by XBJ1_RS11150.
- ATP + IDP <=> ADP + ITP in the cytosol. ATP:IDP phosphotransferase (EC 2.7.4.6), encoded by XBJ1_RS12735.
- H2O + ADPribose => AMP + 2 H+ + ribose-5-phosphate in the cytosol. ADPribose ribophosphohydrolase (EC 3.6.1.-, 3.6.1.13, 3.6.1.21), encoded by XBJ1_RS07755.
- ADP + trdrd => H2O + dADP + trdox in the cytosol. 2'-Deoxyadenosine 5'-diphosphate:oxidized-thioredoxin 2'-oxidoreductase (EC 1.17.4.1), encoded by XBJ1_RS03100 or XBJ1_RS03105.
- ATP + H+ + dAMP <=> ADP + dADP in the cytosol. ATP:dAMP phosphotransferase (EC 2.7.4.11, 2.7.4.3), encoded by XBJ1_RS06905.
- ATP + dADP <=> ADP + dATP in the cytosol. ATP:dADP phosphotransferase (EC 2.7.4.6), encoded by XBJ1_RS12735.
- ATP + Sulfate <=> PPi + APS in the cytosol. ATP:sulfate adenylyltransferase (EC 2.7.7.4), encoded by XBJ1_RS15410 or XBJ1_RS15405.
- ATP + APS <=> ADP + 3-phosphoadenylylsulfate + H+ in the cytosol. ATP:adenylylsulfate 3'-phosphotransferase (EC 2.7.1.25), encoded by XBJ1_RS15400.
- ATP + GTP <=> AMP + 2 H+ + Guanosine 5'-triphosphate,3'-diphosphate in the cytosol. ATP:GTP 3'-diphosphotransferase (EC 2.7.6.5), encoded by XBJ1_RS15605 or XBJ1_RS01010.
- H2O + Guanosine 5'-triphosphate,3'-diphosphate => Phosphate + H+ + Guanosine 3',5'-bis(diphosphate) in the cytosol. Guanosine 3'-diphosphate 5'-triphosphate 5'-phosphohydrolase (EC 3.6.1.11, 3.6.1.40), encoded by XBJ1_RS17845.
- H2O + Guanosine 3',5'-bis(diphosphate) => PPi + GDP in the cytosol. guanosine-3',5'-bis(diphosphate) 3'-diphosphohydrolase (EC 3.1.7.2), encoded by XBJ1_RS01010.
- ATP => PPi + H+ + cAMP in the cytosol. ATP diphosphate-lyase (cyclizing; 3',5'-cyclic-AMP-forming) (EC 4.6.1.1), encoded by (XBJ1_RS07810 and XBJ1_RS17720) or (XBJ1_RS07810 and XBJ1_RS17720).
- H2O + 2',3'-Cyclic AMP => H+ + 3'-AMP in the cytosol. 2',3'-Cyclic AMP 3'-nucleotidohydrolase (EC 3.1.4.16), encoded by XBJ1_RS07290.
- H2O + 2',3'-Cyclic GMP => H+ + Gp in the cytosol. 2',3'-Cyclic GMP 3'-nucleotidohydrolase (EC 3.1.4.16), encoded by XBJ1_RS07290.
- H2O + dAMP => Phosphate + Deoxyadenosine in the cytosol. 2'-Deoxyadenosine 5'-monophosphate phosphohydrolase (EC 3.1.3.5), encoded by XBJ1_RS06875.
- H2O + H+ + Deoxyadenosine => NH3 + Deoxyinosine in the cytosol. Deoxyadenosine aminohydrolase (EC 3.5.4.4), encoded by XBJ1_RS09805.
- GDP + trdrd => H2O + dGDP + trdox in the cytosol. 2'-Deoxyguanosine 5'-diphosphate:oxidized-thioredoxin 2'-oxidoreductase (EC 1.17.4.1), encoded by XBJ1_RS03100 or XBJ1_RS03105.